One subsystem of KBase model GCF_000550805.1, a genome-scale metabolic model of Corynebacterium vitaeruminis DSM 20294: 37 reactions and 28 genes.
The model file names no subsystems; reactions are grouped by the subsystem or pathway that their identifiers have in BiGG, VMH, KEGG or MetaCyc, so a group may be only a fragment of its pathway.

reaction | equation | compartment | EC | gene rule | PMID
ATP:CMP phosphotransferase | ATP + CMP + H+ ⇌ ADP + CDP | cytosol | 2.7.4.14, 2.7.4.25 | B843_RS06795 | -
2'-Deoxycytidine diphosphate:oxidized-thioredoxin 2'-oxidoreductase | CDP + trdrd → H2O + dCDP + trdox | cytosol | 1.17.4.1 | B843_RS10700 and B843_RS10685 and B843_RS10695 | -
ATP:dCDP phosphotransferase | ATP + dCDP ⇌ ADP + dCTP | cytosol | 2.7.4.6 | B843_RS09980 | -
ATP:dCMP phosphotransferase | ATP + H+ + dCMP ⇌ ADP + dCDP | cytosol | 2.7.4.14, 2.7.4.25 | B843_RS06795 | -
NADPH:oxidized-thioredoxin oxidoreductase | NADPH + H+ + trdox ⇌ NADP + trdrd | cytosol | 1.6.4.5, 1.8.1.9 | B843_RS13065 and B843_RS06190 | -
2'-Deoxyuridine 5'-triphosphate:oxydized-thioredoxin 2'-oxidoreductase | CTP + trdrd → H2O + dCTP + trdox | cytosol | 1.17.4.2 | B843_RS02150 | -
2'-Deoxyuridine 5'-triphosphate:oxydized-thioredoxin 2'-oxidoreductase | UTP + trdrd → H2O + dUTP + trdox | cytosol | 1.17.4.2 | B843_RS02150 | -
ATP:dUDP phosphotransferase | ATP + dUDP ⇌ ADP + dUTP | cytosol | 2.7.4.6 | B843_RS09980 | -
dUTP nucleotidohydrolase | H2O + dUTP → PPi + 2 H+ + dUMP | cytosol | 3.6.1.19, 3.6.1.23 | B843_RS07975 | -
2'-Deoxyuridine 5'-monophosphate phosphohydrolase | H2O + dUMP → Phosphate + Deoxyuridine | cytosol | 3.1.3.5 | B843_RS00580 | -
deoxyuridine:orthophosphate 2-deoxy-D-ribosyltransferase | Phosphate + Deoxyuridine ⇌ Uracil + deoxyribose-1-phosphate | cytosol | 2.4.2.1, 2.4.2.23, 2.4.2.3 | B843_RS09770 | -
uracil hydro-lyase (adding D-ribose 5-phosphate;pseudouridine-5'-phosphate-forming) | Uracil + ribose-5-phosphate → H2O + Pseudouridine 5'-phosphate | cytosol | 3.2.-.-, 4.2.1.70 | B843_RS08310 or (B843_RS08955 and B843_RS06790) | -
UMP:diphosphate phospho-alpha-D-ribosyltransferase | Uracil + PRPP → PPi + H+ + UMP | cytosol | 2.4.2.9 | B843_RS02875 and B843_RS07600 | -
Uridine 5'-monophosphate phosphohydrolase | H2O + UMP → Phosphate + Uridine | cytosol | 3.1.3.5 | B843_RS00580 | -
ATP:UMP phosphotransferase | ATP + H+ + UMP → ADP + UDP | cytosol | 2.7.4.14, 2.7.4.22, 2.7.4.4 | - | -
thymidine:phosphate deoxy-alpha-D-ribosyltransferase | Phosphate + Thymidine ⇌ Thymine + deoxyribose-1-phosphate | cytosol | 2.4.2.2, 2.4.2.4 | B843_RS09795 | -
5,10-Methylenetetrahydrofolate:dUMP C-methyltransferase | 5-10-Methylenetetrahydrofolate + dUMP → dTMP + Dihydrofolate | cytosol | 2.1.1.45 | B843_RS04360 | -
Thymidylate 5'-phosphohydrolase | H2O + dTMP → Phosphate + Thymidine | cytosol | 3.1.3.35, 3.1.3.5 | B843_RS00580 | -
ATP:dTMP phosphotransferase | ATP + H+ + dTMP ⇌ ADP + dTDP | cytosol | 2.7.4.12, 2.7.4.13, 2.7.4.9 | B843_RS03090 | -
ATP:dTDP phosphotransferase | ATP + dTDP ⇌ ADP + TTP | cytosol | 2.7.4.6 | B843_RS09980 | -
2'-Deoxyuridine 5'-diphosphate:oxidized-thioredoxin 2'-oxidoreductase | UDP + trdrd → H2O + dUDP + trdox | cytosol | 1.17.4.1 | B843_RS10700 and B843_RS10685 and B843_RS10695 | -
ATP:CDP phosphotransferase | ATP + CDP ⇌ ADP + CTP | cytosol | 2.7.4.6 | B843_RS09980 | -
UTP:ammonia ligase(ADP-forming) | ATP + NH3 + UTP ⇌ ADP + Phosphate + CTP + 2 H+ | cytosol | 6.3.4.2 | B843_RS06730 | -
2'-Deoxycytidine 5'-monophosphate phosphohydrolase | H2O + dCMP → Phosphate + Deoxycytidine | cytosol | 3.1.3.-, 3.1.3.5 | B843_RS00580 | -
Deoxycytidine aminohydrolase | H2O + H+ + Deoxycytidine → NH3 + Deoxyuridine | cytosol | 3.5.4.14, 3.5.4.5 | B843_RS09790 | -
Cytosine aminohydrolase | H2O + H+ + Cytosine → NH3 + Uracil | cytosol | 3.5.4.1 | B843_RS00400 | -
Orotidine-5'-phosphate:diphosphate phospho-alpha-D-ribosyl-transferase | PRPP + Orotate → PPi + H+ + Orotidylic acid | cytosol | 2.4.2.10 | B843_RS11720 | -
orotidine-5'-phosphate carboxy-lyase (UMP-forming) | H+ + Orotidylic acid → CO2 + UMP | cytosol | 4.1.1.23 | B843_RS07575 | -
(S)-Dihydroorotate amidohydrolase | H2O + S-Dihydroorotate ⇌ H+ + N-Carbamoyl-L-aspartate | cytosol | 3.5.2.3 | B843_RS07590 | -
Cytidine-5'-monophosphate phosphohydrolase | H2O + CMP → Phosphate + Cytidine | cytosol | 3.1.3.5, 3.1.3.91 | B843_RS00580 | -
ITP:cytidine 5'-phosphotransferase | ITP + Cytidine ⇌ CMP + H+ + IDP | cytosol | 2.7.1.48 | B843_RS06795 | -
Cytidine aminohydrolase | H2O + H+ + Cytidine → NH3 + Uridine | cytosol | 3.5.4.5 | B843_RS09790 | -
5-Methylcytosine aminohydrolase | H2O + H+ + 5-Methylcytosine → NH3 + Thymine | cytosol | 3.5.4.1 | B843_RS00400 | -
hydrogen-carbonate:L-glutamine amido-ligase (ADP-forming, carbamate-phosphorylating) | H2O + 2 ATP + L-Glutamine + H2CO3 → 2 ADP + Phosphate + L-Glutamate + 2 H+ + Carbamoylphosphate | cytosol | 6.3.5.5 | B843_RS07580 and B843_RS07585 | -
Carbamoyl-phosphate:L-aspartate carbamoyltransferase | L-Aspartate + Carbamoylphosphate → Phosphate + H+ + N-Carbamoyl-L-aspartate | cytosol | 2.1.3.2 | B843_RS07595 | -
ATP:UDP phosphotransferase | ATP + UDP ⇌ ADP + UTP | cytosol | 2.7.4.6 | B843_RS09980 | -
UTP:L-glutamine amido-ligase (ADP-forming) | H2O + ATP + L-Glutamine + UTP → ADP + Phosphate + L-Glutamate + CTP + 2 H+ | cytosol | 6.3.4.2 | B843_RS06730 | -

Genes: B843_RS06795, B843_RS09980, B843_RS00580, B843_RS02150, B843_RS07575, B843_RS00400, B843_RS11720, B843_RS07590, B843_RS09795, B843_RS08310, B843_RS08955, B843_RS06790, B843_RS02875, B843_RS07600, B843_RS06730, B843_RS07595, B843_RS07580, B843_RS07585, B843_RS09790, B843_RS10700, B843_RS10685, B843_RS10695, B843_RS09770, B843_RS07975, B843_RS03090, B843_RS13065, B843_RS06190, B843_RS04360

Subsystem: Pyrimidine metabolism